Cardiolipin Biosynthesis CL(13:0/13:0/i-16:0/i-18:0) (SMP0225413)

Organism: Homo sapiens
Category: Metabolite Pathway / Metabolic

Summary
Cardiolipin (CL) is an important component of the inner mitochondrial membrane where it constitutes about 20% of the total lipid composition. It is essential for the optimal function of numerous enzymes that are involved in mitochondrial energy metabolism (Wikipedia). Cardiolipin biosynthesis occurs mainly in the mitochondria, but there also exists an alternative synthesis route for CDP-diacylglycerol that takes place in the endoplasmic reticulum. This second route may supplement this pathway. All membrane-localized enzymes are coloured dark green in the image. First, dihydroxyacetone phosphate (or glycerone phosphate) from glycolysis is used by the cytosolic enzyme glycerol-3-phosphate dehydrogenase [NAD(+)] to synthesize sn-glycerol 3-phosphate. Second, the mitochondrial outer membrane enzyme glycerol-3-phosphate acyltransferase esterifies an acyl-group to the sn-1 position of sn-glycerol 3-phosphate to form 1-acyl-sn-glycerol 3-phosphate (lysophosphatidic acid or LPA). Third, the enzyme 1-acyl-sn-glycerol-3-phosphate acyltransferase converts LPA into phosphatidic acid (PA or 1,2-diacyl-sn-glycerol 3-phosphate) by esterifying an acyl-group to the sn-2 position of the glycerol backbone. PA is then transferred to the inner mitochondrial membrane to continue cardiolipin synthesis. Fourth, magnesium-dependent phosphatidate cytidylyltransferase catalyzes the conversion of PA into CDP-diacylglycerol. Fifth, CDP-diacylglycerol--glycerol-3-phosphate 3-phosphatidyltransferase synthesizes phosphatidylglycerophosphate (PGP). Sixth, phosphatidylglycerophosphatase and protein-tyrosine phosphatase dephosphorylates PGP to form phosphatidylglycerol (PG). Last, cardiolipin synthase catalyzes the synthesis of cardiolipin by transferring a phosphatidyl group from a second CDP-diacylglycerol to PG. It requires a divalent metal cation cofactor.

Reactions among these elements
1. Dihydroxyacetone phosphate + NADH => Glycerol 3-phosphate + NAD; catalysed by Glycerol-3-phosphate dehydrogenase [NAD(+)], cytoplasmic (GPD1)

Proteins
Glycerol-3-phosphate dehydrogenase [NAD(+)], cytoplasmic (GPD1, P21695); 1-Acyl-sn-glycerol-3-phosphate acyltransferase epsilon (AGPAT5, Q9NUQ2); Phosphatidate cytidylyltransferase 2 (CDS2, O95674); CDP-diacylglycerol--glycerol-3-phosphate 3-phosphatidyltransferase, mitochondrial (PGS1, Q32NB8); Phosphatidylglycerophosphatase and protein-tyrosine phosphatase 1 (PTPMT1, Q8WUK0); Cardiolipin synthase (CRLS1, Q9UJA2); Glycerol-3-phosphate acyltransferase

Genes in the diagram
GPAM

Metabolites
CDP-DG(i-16:0/i-18:0); Coenzyme A; Cytidine monophosphate; Cytidine triphosphate; Dihydroxyacetone phosphate; Glycerol 3-phosphate; Hydrogen Ion; NAD; NADH; PG(16:0/16:0); Phosphate; Pyrophosphate; Tridecanoyl-CoA; Water

References
PMID 16678169, PMID 21173190, PMID 22409430, PMID 16460752, PMID 24549054, PMID 7772607, PMID 14702039, PMID 17974005